mh1_transposed_filled_constrained (YahyaFarooqi/AntiGEM): Transport
Organism: Bacillus subtilis subsp. subtilis str. 168
9 reactions and 13 genes.
The model file names no subsystems; reactions are grouped by the subsystem or pathway that their identifiers have in BiGG, VMH, KEGG or MetaCyc, so a group may be only a fragment of its pathway.

reaction | equation | compartment | EC | gene rule | PMID
3AMPt6: 3  AMP transport inout via proton symport | 3 AMP [extracellular space] + H+ [extracellular space] <-> 3 AMP [cytosol] + H+ [cytosol] | several | - | - | -
PHEt2r: L phenylalanine reversible transport via proton symport | H+ [extracellular space] + L-Phenylalanine [extracellular space] <-> H+ [cytosol] + L-Phenylalanine [cytosol] | several | - | - | -
CAt4: Calcium transport inout via proton antiporter | Calcium [cytosol] + H+ [extracellular space] <-> Calcium [extracellular space] + H+ [cytosol] | several | - | chaA | -
CITt10: Citrate transport in via Mg complex | Citrate [extracellular space] + H+ [extracellular space] + Magnesium [extracellular space] -> Citrate [cytosol] + H+ [cytosol] + Magnesium [cytosol] | several | - | citM | -
FE3t: Ferric iron uptake, plasma membrane | Iron (Fe3+) [extracellular space] -> Iron (Fe3+) [cytosol] | several | - | efeU and efeM and efeB | -
Kt1: Potassium transport via uniport (facilitated diffusion) | Potassium [extracellular space] <-> Potassium [cytosol] | several | - | kbfO | -
SO4t2: Sulfate transport in via proton symport | H+ [extracellular space] + Sulfate [extracellular space] -> H+ [cytosol] + Sulfate [cytosol] | several | - | ybaR or cysP or yvdB | -
TRPt2r: L tryptophan reversible transport via proton symport | H+ [extracellular space] + L-Tryptophan [extracellular space] -> H+ [cytosol] + L-Tryptophan [cytosol] | several | - | trpP | -
GLCpts: D-glucose transport via PEP:Pyr PTS | D-Glucose [extracellular space] + Phosphoenolpyruvate [cytosol] -> D-Glucose 6-phosphate [cytosol] + Pyruvate [cytosol] | several | - | ptsG and ptsH and ptsI | -